Lactobacillus paracasei NRIC 1917 (Tjmoutinho/Lactobacillus): Butanoate metabolism
Organism: Lacticaseibacillus paracasei NRIC 1917
3 reactions and 4 genes.
The model file names no subsystems; reactions are grouped by the subsystem or pathway that their identifiers have in BiGG, VMH, KEGG or MetaCyc, so a group may be only a fragment of its pathway.

1. (R)-Acetoin racemase (rxn02115_c), EC 5.1.2.4
   ACTN ⇌ (S)-Acetoin  (cytosol)
   Genes: 1435039_._3_._peg_._2334

2. rxn02527 (rxn02527_c), EC 1.1.1.-
   NADH + H+ + Butanal ⇌ NAD + n-Butanol  (cytosol)
   Genes: 1435039_._3_._peg_._1082 or 1435039_._3_._peg_._2886

3. Acetoacetate:CoA ligase (AMP-forming) (rxn00988_c), EC 6.2.1.16
   ATP + CoA + Acetoacetate → PPi + AMP + H+ + Acetoacetyl-CoA  (cytosol)
   Genes: 1435039_._3_._peg_._1992

Genes: 1435039_._3_._peg_._2334, 1435039_._3_._peg_._1082, 1435039_._3_._peg_._2886, 1435039_._3_._peg_._1992